One subsystem of 999422.3 (emmamglass/ProbioticsAndWomensHealth), a genome-scale metabolic model of Segatella maculosa OT 289: 43 reactions.
The model file names no subsystems; reactions are grouped by the subsystem or pathway that their identifiers have in BiGG, VMH, KEGG or MetaCyc, so a group may be only a fragment of its pathway.

reaction | equation | compartment | EC | gene rule | PMID
Cotransport of L-leucine and H+ | 2 H+ [extracellular] + 2 L-Leucine [extracellular] <-> 2 H+ [cytosol] + 2 L-Leucine [cytosol] | several | - | - | -
D-fructose transport via PEP:Pyr PTS | D-Fructose [extracellular] + Phosphoenolpyruvate [cytosol] -> Pyruvate [cytosol] + D-fructose-1-phosphate [cytosol] | several | - | - | -
Abc-Type Manganese Permease Complex | Mn2+ [extracellular] + H2O [extracellular] + ATP [cytosol] <-> Mn2+ [cytosol] + ADP [cytosol] + Phosphate [cytosol] + H+ [cytosol] | several | 3.6.3.35, 3.A.1.15.-, 7.2.2.c | - | -
Cotransport of L-phenylalanine and H+ | 2 L-Phenylalanine [extracellular] + 2 H+ [extracellular] <-> 2 L-Phenylalanine [cytosol] + 2 H+ [cytosol] | several | - | - | -
Cotransport of L-histidine and H+ | 2 L-Histidine [extracellular] + 2 H+ [extracellular] <-> 2 H+ [cytosol] + 2 L-Histidine [cytosol] | several | - | - | -
tryptophan uptake | L-Tryptophan [extracellular] <-> L-Tryptophan [cytosol] | several | - | - | -
Pyridoxine active transporter | Pyridoxol [extracellular] + H2O [cytosol] + ATP [cytosol] -> ADP [cytosol] + Phosphate [cytosol] + H+ [cytosol] + Pyridoxol [cytosol] | several | - | - | -
Mg2+-Importing Atpase | Mg [extracellular] + H2O [extracellular] + ATP [cytosol] -> ADP [cytosol] + Phosphate [cytosol] + H+ [cytosol] + Mg [cytosol] | several | 3.6.3.2, 7.2.2.m | - | -
TRANS-RXN-227.cm | Citrulline [extracellular] <-> Citrulline [cytosol] | several | - | - | -
inosine transport via diffusion (extracellular to periplasm) | Inosine [extracellular] <-> Inosine [cytosol] | several | - | - | -
deoxyuridine transport via diffusion (extracellular to periplasm) | Deoxyuridine [extracellular] <-> Deoxyuridine [cytosol] | several | - | - | -
nitrite Reductase (Menaquinole-8, periplasm) | Nitrite [extracellular] + 3 Menaquinol 8 [extracellular] + H+ [extracellular] -> 3 Menaquinone 8 [cytosol] + 2 H2O [cytosol] + NH3 [cytosol] | several | - | - | -
Trithionate Reductase | Trithionate [extracellular] + Menaquinol 8 [extracellular] <-> Sulfite [cytosol] + H2S2O3 [cytosol] + Menaquinone 8 [cytosol] | several | - | - | -
Monosaccharide-Transporting Atpase | D-Ribose [extracellular] + H2O [extracellular] + ATP [cytosol] -> ADP [cytosol] + Phosphate [cytosol] + H+ [cytosol] + D-Ribose [cytosol] | several | 3.6.3.17 | - | -
sulfate transport via sodium symport | Sulfate [extracellular] + 2 Na+ [extracellular] <-> Sulfate [cytosol] + 2 Na+ [cytosol] | several | - | - | -
deoxyadenosine transport via diffusion (extracellular to periplasm) | Deoxyadenosine [extracellular] <-> Deoxyadenosine [cytosol] | several | - | - | -
Folate Transport (Plasma Membrane) | Folate [extracellular] <-> Folate [cytosol] | several | - | - | -
Biotin ABC transporter | BIOT [extracellular] + H2O [extracellular] + ATP [cytosol] -> ADP [cytosol] + Phosphate [cytosol] + H+ [cytosol] + BIOT [cytosol] | several | - | - | -
calcium efflux  via ABC system | Ca2+ [extracellular] + H2O [extracellular] + ATP [cytosol] <-> ADP [cytosol] + Phosphate [cytosol] + Ca2+ [cytosol] + H+ [cytosol] | several | 3.6.3.-, 3.6.3.8, 7.2.2.h | - | -
Nicotinamide Transport | Nicotinamide [extracellular] <-> Nicotinamide [cytosol] | several | - | - | -
Mannose-6-phosphate transport via phosphate antiport (periplasm) | 2 Phosphate [extracellular] + D-mannose-6-phosphate [extracellular] <-> 2 Phosphate [cytosol] + D-mannose-6-phosphate [cytosol] | several | - | - | -
MAN6P transport in/out via proton symport | D-mannose-6-phosphate [extracellular] + H+ [extracellular] <-> H+ [cytosol] + D-mannose-6-phosphate [cytosol] | several | - | - | -
ATP phosphohydrolase (polar-amino-acid-importing) | H2O [extracellular] + ATP [cytosol] + L-Tyrosine [extracellular] -> ADP [cytosol] + Phosphate [cytosol] + H+ [cytosol] + L-Tyrosine [cytosol] | several | 3.6.3.21 | - | -
cobalt (Co+2) transport via diffusion (extracellular to periplasm) | Co2+ [extracellular] <-> Co2+ [cytosol] | several | - | - | -
Riboflavin permease | Riboflavin [extracellular] <-> Riboflavin [cytosol] | several | - | - | -
Light_rxn_1 | 2 NADPH [cytosol] + O2 [cytosol] + 14 H+ [cytosol] -> 2 H2O [extracellular] + 2 NADP [cytosol] + 12 H+ [extracellular] | several | - | - | -
Thiamine Transport Via Abc System | Thiamin [extracellular] + H2O [extracellular] + ATP [cytosol] -> ADP [cytosol] + Phosphate [cytosol] + H+ [cytosol] + Thiamin [cytosol] | several | 7.6.2.p | - | -
Cotransport of L-methionine and H+ | 2 L-Methionine [extracellular] + 2 H+ [extracellular] <-> 2 L-Methionine [cytosol] + 2 H+ [cytosol] | several | - | - | -
Nonpolar-Amino-Acid-Transporting Atpase | L-Proline [extracellular] + H2O [extracellular] + ATP [cytosol] -> ADP [cytosol] + Phosphate [cytosol] + H+ [cytosol] + L-Proline [cytosol] | several | 3.6.3.22 | - | -
Trans-Rxnbwi-115362.Ce.Maizeexp.Val_Val | L-Valine [extracellular] <-> L-Valine [cytosol] | several | - | - | -
Chloride/Proton Antiport | 2 Cl- [extracellular] + H+ [extracellular] <-> H+ [cytosol] + 2 Cl- [cytosol] | several | - | - | -
Fructose transport via PEP:Pyr PTS (f6p generating) | Phosphoenolpyruvate [cytosol] + D-Fructose [extracellular] -> Pyruvate [cytosol] + D-fructose-6-phosphate [cytosol] | several | - | - | -
Cotransport of L-serine and H+ | 2 L-Serine [extracellular] + 2 H+ [extracellular] <-> 2 L-Serine [cytosol] + 2 H+ [cytosol] | several | - | - | -
aspartate-glutamate peroxisomal shuttle | L-Glutamate [extracellular] + L-Aspartate [extracellular] <-> L-Glutamate [cytosol] + L-Aspartate [cytosol] | several | - | - | -
Cotransport of L-alanine and H+ | 2 L-Alanine [extracellular] + 2 H+ [extracellular] <-> 2 L-Alanine [cytosol] + 2 H+ [cytosol] | several | - | - | -
glucose transport via diffusion (extracellular to periplasm) | D-Glucose [extracellular] <-> D-Glucose [cytosol] | several | - | - | -
Asparagine/Na+ symporter | L-Asparagine [extracellular] + Na+ [extracellular] <-> L-Asparagine [cytosol] + Na+ [cytosol] | several | - | - | -
L-threonine  via sodium symport (periplasm) | L-Threonine [extracellular] + Na+ [extracellular] <-> L-Threonine [cytosol] + Na+ [cytosol] | several | - | - | -
L-Isoleucine Transport In Via Sodium Symport | L-Isoleucine [extracellular] + Na+ [extracellular] <-> L-Isoleucine [cytosol] + Na+ [cytosol] | several | - | - | -
Cotransport of L-cysteine and H+ | 2 H+ [extracellular] + 2 L-Cysteine [extracellular] <-> 2 H+ [cytosol] + 2 L-Cysteine [cytosol] | several | - | - | -
L-lysine transport via diffusion (extracellular to periplasm) | L-Lysine [extracellular] <-> L-Lysine [cytosol] | several | - | - | -
Cotransport of L-glycine and H+ | 2 Glycine [extracellular] + 2 H+ [extracellular] <-> 2 Glycine [cytosol] + 2 H+ [cytosol] | several | - | - | -
sodium independent glutamine/arginine exchange | L-Arginine [extracellular] + L-Glutamine [extracellular] <-> L-Arginine [cytosol] + L-Glutamine [cytosol] | several | - | - | -

Subsystem: Transport